One subsystem of KBase model GCF_000255115.2, a genome-scale metabolic model of Desulfosporosinus acidiphilus SJ4: 44 reactions and 38 genes.
The model file names no subsystems; reactions are grouped by the subsystem or pathway that their identifiers have in BiGG, VMH, KEGG or MetaCyc, so a group may be only a fragment of its pathway.

reaction | equation | compartment | EC | gene rule | PMID
ATP:CMP phosphotransferase | ATP + CMP + H+ <=> ADP + CDP | cytosol | 2.7.4.14, 2.7.4.25 | DESACI_RS08660 | -
ATP:CDP phosphotransferase | ATP + CDP <=> ADP + CTP | cytosol | 2.7.4.6 | DESACI_RS00365 | -
UTP:ammonia ligase(ADP-forming) | ATP + NH3 + UTP <=> ADP + Phosphate + CTP + 2 H+ | cytosol | 6.3.4.2 | DESACI_RS22190 | -
ATP:dCMP phosphotransferase | ATP + H+ + dCMP <=> ADP + dCDP | cytosol | 2.7.4.14, 2.7.4.25 | DESACI_RS08660 | -
ATP:dCDP phosphotransferase | ATP + dCDP <=> ADP + dCTP | cytosol | 2.7.4.6 | DESACI_RS00365 | -
2'-Deoxycytidine 5'-monophosphate phosphohydrolase | H2O + dCMP => Phosphate + Deoxycytidine | cytosol | 3.1.3.-, 3.1.3.5 | DESACI_RS13740 | -
Deoxycytidine aminohydrolase | H2O + H+ + Deoxycytidine => NH3 + Deoxyuridine | cytosol | 3.5.4.14, 3.5.4.5 | DESACI_RS19075 | -
ATP:deoxyuridine 5'-phosphotransferase | ATP + Deoxyuridine <=> ADP + H+ + dUMP | cytosol | 2.7.1.21 | DESACI_RS07205 | -
dCMP aminohydrolase | H2O + H+ + dCMP <=> NH3 + dUMP | cytosol | 3.5.4.12 | DESACI_RS22100 | -
2'-Deoxyuridine 5'-monophosphate phosphohydrolase | H2O + dUMP => Phosphate + Deoxyuridine | cytosol | 3.1.3.5 | DESACI_RS13740 or DESACI_RS14580 | -
deoxyuridine:orthophosphate 2-deoxy-D-ribosyltransferase | Phosphate + Deoxyuridine <=> Uracil + deoxyribose-1-phosphate | cytosol | 2.4.2.1, 2.4.2.23, 2.4.2.3 | (DESACI_RS11290 and DESACI_RS01010) or DESACI_RS15775 | -
uracil hydro-lyase (adding D-ribose 5-phosphate;pseudouridine-5'-phosphate-forming) | Uracil + ribose-5-phosphate => H2O + Pseudouridine 5'-phosphate | cytosol | 3.2.-.-, 4.2.1.70 | (DESACI_RS16880 and DESACI_RS02550) or (DESACI_RS17765 and DESACI_RS05350 and DESACI_RS08525) | -
UMP:diphosphate phospho-alpha-D-ribosyltransferase | Uracil + PRPP => PPi + H+ + UMP | cytosol | 2.4.2.9 | DESACI_RS17760 and DESACI_RS11065 and DESACI_RS22105 | -
Uridine 5'-monophosphate phosphohydrolase | H2O + UMP => Phosphate + Uridine | cytosol | 3.1.3.5 | DESACI_RS13740 | -
Uridine:phosphate alpha-D-ribosyltransferase | Phosphate + Uridine <=> Uracil + Ribose 1-phosphate | cytosol | 2.4.2.2, 2.4.2.3 | DESACI_RS15775 | -
5,6-Dihydrouracil:NADP+ oxidoreductase | NADP + Hydrouracil <=> NADPH + H+ + Uracil | cytosol | 1.3.1.2 | DESACI_RS09755 | -
Cytidine:orthophosphate alpha-D-ribosyltransferase | Phosphate + Cytidine <=> Cytosine + Ribose 1-phosphate | cytosol | 2.4.2.2 | DESACI_RS15775 | -
GTP:uridine 5'-phosphotransferase | GTP + Uridine <=> GDP + H+ + UMP | cytosol | 2.7.1.48 | DESACI_RS15025 | -
ATP:uridine 5'-phosphotransferase | ATP + Uridine <=> ADP + H+ + UMP | cytosol | 2.7.1.48 | DESACI_RS15025 | -
ITP:uridine 5'-phosphotransferase | ITP + Uridine <=> H+ + IDP + UMP | cytosol | 2.7.1.48 | DESACI_RS15025 | -
ITP:cytidine 5'-phosphotransferase | ITP + Cytidine <=> CMP + H+ + IDP | cytosol | 2.7.1.48 | DESACI_RS08660 | -
Cytidine aminohydrolase | H2O + H+ + Cytidine <=> NH3 + Uridine | cytosol | 3.5.4.5 | DESACI_RS19075 | -
5,10-methylenetetrahydrofolate,NADPH:dUMP C-methyltransferase | 5-10-Methylenetetrahydrofolate + dUMP + FADH2 => FAD + H+ + Tetrahydrofolate + dTMP | cytosol | 2.1.1.148 | - | -
Thymidylate 5'-phosphohydrolase | H2O + dTMP => Phosphate + Thymidine | cytosol | 3.1.3.35, 3.1.3.5 | DESACI_RS13740 | -
ATP:thymidine 5'-phosphotransferase | ATP + Thymidine <=> ADP + H+ + dTMP | cytosol | 2.7.1.21 | DESACI_RS07205 | -
ATP:dTMP phosphotransferase | ATP + H+ + dTMP <=> ADP + dTDP | cytosol | 2.7.4.12, 2.7.4.13, 2.7.4.9 | DESACI_RS14810 | -
ATP:dTDP phosphotransferase | ATP + dTDP <=> ADP + TTP | cytosol | 2.7.4.6 | DESACI_RS00365 | -
Orotidine-5'-phosphate:diphosphate phospho-alpha-D-ribosyl-transferase | PRPP + Orotate => PPi + H+ + Orotidylic acid | cytosol | 2.4.2.10 | DESACI_RS17720 | -
orotidine-5'-phosphate carboxy-lyase (UMP-forming) | H+ + Orotidylic acid => CO2 + UMP | cytosol | 4.1.1.23 | DESACI_RS17725 | -
(S)-Dihydroorotate amidohydrolase | H2O + S-Dihydroorotate <=> H+ + N-Carbamoyl-L-aspartate | cytosol | 3.5.2.3 | DESACI_RS13735 and DESACI_RS17750 | -
Cytidine-5'-monophosphate phosphohydrolase | H2O + CMP => Phosphate + Cytidine | cytosol | 3.1.3.5, 3.1.3.91 | DESACI_RS13740 | -
GTP:cytidine 5'-phosphotransferase | GTP + Cytidine <=> GDP + CMP + H+ | cytosol | 2.7.1.-, 2.7.1.48 | DESACI_RS15025 | -
ATP:cytidine 5'-phosphotransferase | ATP + Cytidine <=> ADP + CMP + H+ | cytosol | 2.7.1.-, 2.7.1.213, 2.7.1.48 | DESACI_RS15025 | -
UTP:cytidine 5'-phosphotransferase | UTP + Cytidine <=> UDP + CMP + H+ | cytosol | 2.7.1.48 | DESACI_RS15025 | -
ATP:dUDP phosphotransferase | ATP + dUDP <=> ADP + dUTP | cytosol | 2.7.4.6 | DESACI_RS00365 | -
dUTP nucleotidohydrolase | H2O + dUTP => PPi + 2 H+ + dUMP | cytosol | 3.6.1.19, 3.6.1.23 | DESACI_RS16845 | -
hydrogen-carbonate:L-glutamine amido-ligase (ADP-forming, carbamate-phosphorylating) | H2O + 2 ATP + L-Glutamine + H2CO3 => 2 ADP + Phosphate + L-Glutamate + 2 H+ + Carbamoylphosphate | cytosol | 6.3.5.5 | DESACI_RS17745 and DESACI_RS02600 and DESACI_RS02605 and DESACI_RS17740 | -
Carbamoyl-phosphate:L-aspartate carbamoyltransferase | L-Aspartate + Carbamoylphosphate => Phosphate + H+ + N-Carbamoyl-L-aspartate | cytosol | 2.1.3.2 | DESACI_RS17755 | -
5,6-Dihydrouracil amidohydrolase | H2O + Hydrouracil => H+ + 3-Ureidopropanoate | cytosol | 3.5.2.2 | DESACI_RS09800 | -
5,6-Dihydrothymine:NADP+ oxidoreductase | NADP + Dihydrothymine <=> NADPH + H+ + Thymine | cytosol | 1.3.1.2 | DESACI_RS09755 | -
5,6-Dihydrothymine amidohydrolase | H2O + Dihydrothymine => H+ + 3-Ureidoisobutyrate | cytosol | 3.5.2.2 | DESACI_RS09800 | -
NADPH:oxidized-thioredoxin oxidoreductase | NADPH + H+ + trdox <=> NADP + trdrd | cytosol | 1.6.4.5, 1.8.1.9 | DESACI_RS15515 and DESACI_RS07615 and DESACI_RS08810 and DESACI_RS16160 and DESACI_RS14045 | -
ATP:UDP phosphotransferase | ATP + UDP <=> ADP + UTP | cytosol | 2.7.4.6 | DESACI_RS00365 | -
UTP:L-glutamine amido-ligase (ADP-forming) | H2O + ATP + L-Glutamine + UTP => ADP + Phosphate + L-Glutamate + CTP + 2 H+ | cytosol | 6.3.4.2 | DESACI_RS22190 | -

Genes: DESACI_RS08660, DESACI_RS00365, DESACI_RS13740, DESACI_RS17725, DESACI_RS22100, DESACI_RS17720, DESACI_RS13735, DESACI_RS17750, DESACI_RS15025, DESACI_RS07205, DESACI_RS16880, DESACI_RS02550, DESACI_RS17765, DESACI_RS05350, DESACI_RS08525, DESACI_RS17760, DESACI_RS11065, DESACI_RS22105, DESACI_RS22190, DESACI_RS17755, DESACI_RS17745, DESACI_RS02600, DESACI_RS02605, DESACI_RS17740, DESACI_RS15775, DESACI_RS19075, DESACI_RS09800, DESACI_RS09755, DESACI_RS14580, DESACI_RS11290, DESACI_RS01010, DESACI_RS16845, DESACI_RS14810, DESACI_RS15515, DESACI_RS07615, DESACI_RS08810, DESACI_RS16160, DESACI_RS14045

Subsystem: Pyrimidine metabolism